AGORA2 Klebsiella pneumoniae 361 1301: Citric acid cycle
Organism: Klebsiella pneumoniae 361 1301
25 reactions and 49 genes.
Reactions are grouped by the subsystem they have in other AGORA2 strains.

1. aconitase (half-reaction A, Citrate hydro-lyase), EC 4.2.1.3
   Citrate ⇌ cis-Aconitate + Water  (cytoplasm)
   Genes: J050_RS01600 or (J050_RS03455 and unknown gene)

2. aconitase (half-reaction B, Isocitrate hydro-lyase), EC 4.2.1.3
   cis-Aconitate + Water ⇌ Isocitrate  (cytoplasm)
   Genes: J050_RS01600 or (J050_RS03455 and unknown gene)

3. isocitrate dehydrogenase NAD irreversible
   Isocitrate + Nicotinamide adenine dinucleotide → 2-Oxoglutarate + Carbon dioxide + Nicotinamide adenine dinucleotide - reduced  (cytoplasm)

4. isocitrate dehydrogenase (NADP), EC 1.1.1.42
   Isocitrate + Nicotinamide adenine dinucleotide phosphate ⇌ 2-Oxoglutarate + Carbon dioxide + Nicotinamide adenine dinucleotide phosphate - reduced  (cytoplasm)

5. 2-oxoglutarate dehydrogenase, EC 1.2.4.2
   2-Oxoglutarate + proton + Thiamine diphosphate → 3-Carboxy-1-hydroxypropyl-ThPP + Carbon dioxide  (cytoplasm)
   Genes: J050_RS23880

6. 3-Carboxy-1-hydroxypropyl-ThPP:lipoamide, EC 1.2.4.2
   3-Carboxy-1-hydroxypropyl-ThPP + lipoamide ⇌ S-Succinyldihydrolipoamide + Thiamine diphosphate  (cytoplasm)
   Genes: J050_RS23880

7. Isocitrate lyase, EC 4.1.3.1
   Isocitrate → glyoxylate + Succinate  (cytoplasm)
   Genes: J050_RS03840 or WP_002884570.1

8. succinate dehydrogenase, EC 1.3.5.2
   Flavin adenine dinucleotide oxidized + Succinate ⇌ Flavin adenine dinucleotide reduced + Fumarate  (cytoplasm)
   Genes: J050_RS0126010 or J050_RS23865 or ((J050_RS23875 or J050_RS12880) and (J050_RS21295 or WP_002894951.1 or J050_RS12875 or J050_RS23870) and unknown gene) or J050_RS12890 or WP_002885526.1 or WP_004152023.1 or J050_RS01845 or J050_RS12885 or WP_002885530.1

9. fumarate reductase, EC 1.3.99.1
   Fumarate + Menaquinol 8 → Menaquinone 8 + Succinate  (cytoplasm)
   Genes: J050_RS23870 or J050_RS12875 or J050_RS21295 or WP_002894951.1 or ((WP_004152023.1 or J050_RS01845) and J050_RS0126010 and J050_RS23865 and (J050_RS12885 or WP_002885530.1) and unknown gene and (WP_002885526.1 or J050_RS12890)) or ((J050_RS12880 or J050_RS23875) and (J050_RS23870 or J050_RS12875 or WP_002894951.1 or J050_RS21295))

10. Malate dehydrogenase (menaquinone 8 as acceptor), EC 1.1.5.4
   L-malate + Menaquinone 8 → Menaquinol 8 + Oxaloacetate  (cytoplasm)
   Genes: J050_RS00765 or J050_RS01815 or WP_002912994.1 or WP_004152242.1

11. Malate Dehydrogenase, EC 1.1.1.299, 1.1.1.37
   L-malate + Nicotinamide adenine dinucleotide ⇌ proton + Nicotinamide adenine dinucleotide - reduced + Oxaloacetate  (cytoplasm)
   Genes: J050_RS25475 or J050_RS15595 or WP_002918570.1 or WP_002918570.1 or J050_RS15595 or J050_RS25475

12. ITP oxaloacetate carboxy lyase adding ITP phosphoenolpyruvate forming, irreversible
   ITP(3-) + Oxaloacetate → Carbon dioxide + IDP(3-) + Phosphoenolpyruvate  (cytoplasm)
   Genes: WP_002922591.1 or J050_RS05145

13. Oxaloacetate synthase, reversible, EC 2.3.3.1, 2.3.3.3, 4.1.3.7
   Citrate + Coenzyme A + proton ⇌ Acetyl-CoA + Water + Oxaloacetate  (cytoplasm)
   Genes: J050_RS23860 or J050_RS11580 or J050_RS01365 or J050_RS25630 or WP_002914344.1 or WP_002888490.1

14. phosphoenolpyruvate carboxykinase, EC 4.1.1.49
   ATP + Oxaloacetate → ADP + Carbon dioxide + Phosphoenolpyruvate  (cytoplasm)
   Genes: J050_RS06195 or J050_RS18895

15. succinate dehydrogenase (irreversible), EC 1.3.5.2
   Ubiquinone-8 + Succinate → Fumarate + Ubiquinol-8  (cytoplasm)
   Genes: WP_002894951.1 or J050_RS21295 or J050_RS23870 or J050_RS12875 or (J050_RS23865 and (WP_002885530.1 or J050_RS12885) and unknown gene and (WP_002885526.1 or J050_RS12890) and (J050_RS01845 or WP_004152023.1) and J050_RS0126010) or ((J050_RS23870 or J050_RS12875 or WP_002894951.1 or J050_RS21295) and (J050_RS23875 or J050_RS12880))

16. fumarate reductase, EC 1.3.99.1
   2-Demethylmenaquinol 8 + Fumarate → 2-Demethylmenaquinone 8 + Succinate  (cytoplasm)
   Genes: WP_002894951.1 or J050_RS21295 or J050_RS23870 or J050_RS12875 or ((J050_RS12890 or WP_002885526.1) and unknown gene and (J050_RS12885 or WP_002885530.1) and J050_RS23865 and J050_RS0126010 and (J050_RS01845 or WP_004152023.1)) or ((J050_RS12880 or J050_RS23875) and (WP_002894951.1 or J050_RS21295 or J050_RS23870 or J050_RS12875))

17. succinyl-CoA synthetase (ADP-forming), EC 6.2.1.5
   ATP + Coenzyme A + Succinate ⇌ ADP + hydrogenphosphate + Succinyl-CoA  (cytoplasm)
   Genes: J050_RS23890 and J050_RS23895

18. succinyl-CoA:enzyme N6-(dihydrolipoyl)lysine S-succinyltransferase, irreversible
   dihydrolipoamide + Succinyl-CoA → S-Succinyldihydrolipoamide + Coenzyme A  (cytoplasm)
   Genes: J050_RS23885

19. fumarate reductase, EC 1.3.99.1
   Fumarate + Ubiquinol-8 → Ubiquinone-8 + Succinate  (cytoplasm)

20. Fumarase, EC 4.2.1.2
   Fumarate + Water ⇌ L-malate  (cytoplasm)
   Genes: J050_RS24710 or J050_RS01860 or J050_RS24715 or WP_004152246.1 or WP_002903313.1

21. (S)-Malate:FAD oxidoreductase, irreversible
   Flavin adenine dinucleotide oxidized + L-malate → Flavin adenine dinucleotide reduced + Oxaloacetate  (cytoplasm)
   Genes: WP_004152242.1 or WP_002912994.1 or J050_RS01815 or J050_RS00765

22. Malate dehydrogenase (ubiquinone 8 as acceptor), EC 1.1.5.4
   L-malate + Ubiquinone-8 → Oxaloacetate + Ubiquinol-8  (cytoplasm)
   Genes: J050_RS00765 or WP_002912994.1 or J050_RS01815 or WP_004152242.1

23. malic enzyme (NAD), EC 1.1.1.38
   L-malate + Nicotinamide adenine dinucleotide → Carbon dioxide + Nicotinamide adenine dinucleotide - reduced + Pyruvate  (cytoplasm)
   Genes: J050_RS21255 or WP_002906125.1

24. Citrate Lyase, EC 4.1.3.6
   Citrate → Acetate + Oxaloacetate  (cytoplasm)
   Genes: J050_RS01130 or J050_RS01135 or J050_RS01125

25. succinate dehyrdogenase, EC 1.3.99.1
   Flavin adenine dinucleotide reduced + Ubiquinone-8 ⇌ Flavin adenine dinucleotide oxidized + Ubiquinol-8  (cytoplasm)
   Genes: ((J050_RS23870 or J050_RS12875 or J050_RS21295 or WP_002894951.1) and (J050_RS12880 or J050_RS23875)) or J050_RS0126010 or J050_RS23865